# Carbon metabolism - Borreliella californiensis
KEGG pathway bcaf01200
Organism: Borreliella californiensis (Prokaryotes > Bacteria > Spirochaetota > Borreliella)
Genes are placed on KEGG's reference pathway by orthology. The organism may not use every step.
Only part of this genome's gene assignments is listed here.
Class: Pathway map

[Glycolysis, core module involving three-carbon compounds (module M00002, complete in this genome)]
1) Glycerone phosphate <=> D-Glyceraldehyde 3-phosphate. D-Glyceraldehyde 3-phosphate <=> Glycerone phosphate (R01015, EC 5.3.1.1). Catalysed by triosephosphate isomerase (TIM): tpiA (QIA17_00805).
2) D-Glyceraldehyde 3-phosphate <=> 3-Phospho-D-glyceroyl phosphate. D-Glyceraldehyde 3-phosphate + Orthophosphate + NAD+ <=> 3-Phospho-D-glyceroyl phosphate + NADH + H+ (R01061, EC 1.2.1.12). Catalysed by glyceraldehyde 3-phosphate dehydrogenase (phosphorylating): gap (QIA17_00815).
3) 3-Phospho-D-glyceroyl phosphate <=> 3-Phospho-D-glycerate. Reaction R01512.
4) 3-Phospho-D-glycerate <=> 2-Phospho-D-glycerate. 2-Phospho-D-glycerate <=> 3-Phospho-D-glycerate (R01518, EC 5.4.2.11). Catalysed by 2,3-bisphosphoglycerate-dependent phosphoglycerate mutase: gpmA (QIA17_03845).
5) 2-Phospho-D-glycerate <=> Phosphoenolpyruvate. 2-Phospho-D-glycerate <=> Phosphoenolpyruvate + H2O (R00658, EC 4.2.1.11). Catalysed by enolase 1/2/3: eno (QIA17_02190).
6) Phosphoenolpyruvate => Pyruvate. ATP + Pyruvate <=> ADP + Phosphoenolpyruvate (R00200, EC 2.7.1.40). Catalysed by pyruvate kinase: pyk (QIA17_02245).

[Pentose phosphate pathway, oxidative phase, glucose-6P => ribulose-5P (module M00006, complete in this genome)]
1) beta-D-Glucose 6-phosphate => D-Glucono-1,5-lactone 6-phosphate. beta-D-Glucose 6-phosphate + NADP+ <=> D-Glucono-1,5-lactone 6-phosphate + NADPH + H+ (R02736, EC 1.1.1.363, 1.1.1.49). Catalysed by glucose-6-phosphate 1-dehydrogenase: zwf (QIA17_03735). Alternatively: beta-D-Glucose 6-phosphate + NAD+ <=> D-Glucono-1,5-lactone 6-phosphate + NADH + H+ (R10907, EC 1.1.1.363). Catalysed by glucose-6-phosphate 1-dehydrogenase: zwf.
2) D-Glucono-1,5-lactone 6-phosphate => 6-Phospho-D-gluconate. D-Glucono-1,5-lactone 6-phosphate + H2O <=> 6-Phospho-D-gluconate (R02035, EC 3.1.1.31). Catalysed by 6-phosphogluconolactonase: QIA17_01640.
3) 6-Phospho-D-gluconate => D-Ribulose 5-phosphate. 6-Phospho-D-gluconate + NADP+ <=> D-Ribulose 5-phosphate + CO2 + NADPH + H+ (R01528, EC 1.1.1.44). Catalysed by 6-phosphogluconate dehydrogenase: gnd (QIA17_03320). Alternatively: 6-Phospho-D-gluconate + NAD+ <=> D-Ribulose 5-phosphate + CO2 + NADH + H+ (R10221, EC 1.1.1.343). Catalysed by 6-phosphogluconate dehydrogenase: gnd.

[Glycolysis (Embden-Meyerhof pathway), glucose => pyruvate (module M00001, partly present)]
1) alpha-D-Glucose => alpha-D-Glucose 6-phosphate. Reaction R01786 or R02189 or R09085.
2) alpha-D-Glucose 6-phosphate <=> D-Fructose 6-phosphate (R13199, EC 5.3.1.9). Catalysed by glucose-6-phosphate isomerase: QIA17_04210.
3) D-Fructose 6-phosphate => D-Fructose 1,6-bisphosphate. ATP + D-Fructose 6-phosphate <=> ADP + D-Fructose 1,6-bisphosphate (R00756, EC 2.7.1.11). Catalysed by 6-phosphofructokinase 1: QIA17_04195.
4) D-Fructose 1,6-bisphosphate <=> Glycerone phosphate + D-Glyceraldehyde 3-phosphate (R01068, EC 4.1.2.13). Catalysed by fructose-bisphosphate aldolase, class II: fbaA (QIA17_02740).
5) Glycerone phosphate <=> D-Glyceraldehyde 3-phosphate. Reaction R01015 (tpiA), as in step 1 of module M00002.
6) D-Glyceraldehyde 3-phosphate <=> 3-Phospho-D-glyceroyl phosphate. Reaction R01061 (gap), as in step 2 of module M00002.
7) 3-Phospho-D-glyceroyl phosphate <=> 3-Phospho-D-glycerate. Reaction R01512.
8) 3-Phospho-D-glycerate <=> 2-Phospho-D-glycerate. Reaction R01518 (gpmA), as in step 4 of module M00002.
9) 2-Phospho-D-glycerate <=> Phosphoenolpyruvate. Reaction R00658 (eno), as in step 5 of module M00002.
10) Phosphoenolpyruvate => Pyruvate. Reaction R00200 (pyk), as in step 6 of module M00002.

[Further reactions]
  D-Erythrose 4-phosphate + Glycerone phosphate => Sedoheptulose 1,7-bisphosphate. Sedoheptulose 1,7-bisphosphate <=> Glycerone phosphate + D-Erythrose 4-phosphate (R01829, EC 4.1.2.13). Catalysed by fructose-bisphosphate aldolase, class II: fbaA.
  D-Ribose 5-phosphate <=> D-Ribulose 5-phosphate (R01056, EC 5.3.1.6). Catalysed by ribose 5-phosphate isomerase A: rpiA (QIA17_03840).
  Glycine => L-Serine. 5,10-Methylenetetrahydrofolate + Glycine + H2O <=> Tetrahydrofolate + L-Serine (R00945, EC 2.1.2.1). Catalysed by glycine hydroxymethyltransferase: glyA (QIA17_03525).
  Acetyl phosphate <=> Acetyl-CoA. Acetyl-CoA + Orthophosphate <=> CoA + Acetyl phosphate (R00230, EC 2.3.1.8). Catalysed by phosphate acetyltransferase: pta (QIA17_03465).
  D-Ribose 5-phosphate <=> 5-Phospho-alpha-D-ribose 1-diphosphate. ATP + D-Ribose 5-phosphate <=> AMP + 5-Phospho-alpha-D-ribose 1-diphosphate (R01049, EC 2.7.6.1). Catalysed by ribose-phosphate pyrophosphokinase: prs (QIA17_03235).
  alpha-D-Glucose 6-phosphate <=> beta-D-Fructose 6-phosphate (R02740, EC 5.3.1.9). Catalysed by glucose-6-phosphate isomerase: QIA17_04210.

[Modules complete in this genome]
  Glycolysis, core module involving three-carbon compounds (M00002)
  PRPP biosynthesis, ribose-5P => PRPP (M00005)
  Pentose phosphate pathway, oxidative phase, glucose-6P => ribulose-5P (M00006)
  Phosphate acetyltransferase-acetate kinase pathway, acetyl-CoA => acetate (M00579)
